Ruminococcus lactaris ATCC 29176 (cgj-tang/MAMBO_MCMC_run): Glutamate metabolism
Organism: [Ruminococcus] lactaris ATCC 29176
4 reactions and 9 genes.
The model file names no subsystems; reactions are grouped by the subsystem or pathway that their identifiers have in BiGG, VMH, KEGG or MetaCyc, so a group may be only a fragment of its pathway.

1. glutamine synthetase, EC 6.3.1.2
   ATP + L-glutamate(1-) + Ammonium => ADP + L-glutamine + H+ + phosphate  (cytosol)
   Genes: 471875.6.peg.1542 or 471875.6.peg.532

2. L-Glutamate:NADP+ oxidoreductase (transaminating), EC 1.4.1.13
   2 L-glutamate(1-) + NADP+ <=> 2-Oxoglutarate + L-glutamine + H+ + NADPH  (cytosol)
   Genes: (0000000.0.peg.2090 and 0000000.0.peg.2390) or (0000000.0.peg.2389 and 0000000.0.peg.2390)

3. glutamate dehydrogenase (NADP), EC 1.4.1.4
   L-glutamate(1-) + H2O + NADP+ <=> 2-Oxoglutarate + H+ + NADPH + Ammonium  (cytosol)
   Genes: 471875.6.peg.992

4. glutamate synthase (NADPH), EC 1.4.1.13
   2-Oxoglutarate + L-glutamine + H+ + NADPH => 2 L-glutamate(1-) + NADP+  (cytosol)
   Genes: 471875.6.peg.2090 or (471875.6.peg.2389 and 471875.6.peg.2390)

Genes: 471875.6.peg.1542, 471875.6.peg.532, 471875.6.peg.992, 0000000.0.peg.2090, 0000000.0.peg.2390, 0000000.0.peg.2389, 471875.6.peg.2090, 471875.6.peg.2389, 471875.6.peg.2390